# Galactose metabolism - Pseudomonas sp. NyZ201
KEGG pathway psny00052
Organism: Pseudomonas sp. NyZ201 (Prokaryotes > Bacteria > other Gammaproteobacteria > Pseudomonas)
Projected from a reference pathway through KEGG orthologs, so not all of it need apply to this organism.
Only part of this genome's gene assignments is listed here.
Class: Metabolism > Carbohydrate metabolism

Reactions
D-Glucose 1-phosphate <=> UDP-glucose. UTP + D-Glucose 1-phosphate <=> Diphosphate + UDP-glucose (R00289, EC 2.7.7.9). Catalysed by UTP--glucose-1-phosphate uridylyltransferase: galU (ACPFMA_16430).
D-Glucose 1-phosphate <=> alpha-D-Glucose 6-phosphate (R00959, EC 5.4.2.2). Catalysed by phosphoglucomutase: pgm (ACPFMA_13540).
